Cardiolipin Biosynthesis CL(18:2(9Z,12Z)/18:4(6Z,9Z,12Z,15Z)/22:5(4Z,7Z,10Z,13Z,16Z)/18:4(6Z,9Z,12Z,15Z)) (SMP0295815)

Organism: Mus musculus
Category: Metabolite Pathway / Metabolic

Summary:
Cardiolipin (CL) is an important component of the inner mitochondrial membrane where it constitutes about 20% of the total lipid composition. It is essential for the optimal function of numerous enzymes that are involved in mitochondrial energy metabolism (Wikipedia). Cardiolipin biosynthesis occurs mainly in the mitochondria, but there also exists an alternative synthesis route for CDP-diacylglycerol that takes place in the endoplasmic reticulum. This second route may supplement this pathway. All membrane-localized enzymes are coloured dark green in the image. First, dihydroxyacetone phosphate (or glycerone phosphate) from glycolysis is used by the cytosolic enzyme glycerol-3-phosphate dehydrogenase [NAD(+)] to synthesize sn-glycerol 3-phosphate. Second, the mitochondrial outer membrane enzyme glycerol-3-phosphate acyltransferase esterifies an acyl-group to the sn-1 position of sn-glycerol 3-phosphate to form 1-acyl-sn-glycerol 3-phosphate (lysophosphatidic acid or LPA). Third, the enzyme 1-acyl-sn-glycerol-3-phosphate acyltransferase converts LPA into phosphatidic acid (PA or 1,2-diacyl-sn-glycerol 3-phosphate) by esterifying an acyl-group to the sn-2 position of the glycerol backbone. PA is then transferred to the inner mitochondrial membrane to continue cardiolipin synthesis. Fourth, magnesium-dependent phosphatidate cytidylyltransferase catalyzes the conversion of PA into CDP-diacylglycerol. Fifth, CDP-diacylglycerol--glycerol-3-phosphate 3-phosphatidyltransferase synthesizes phosphatidylglycerophosphate (PGP). Sixth, phosphatidylglycerophosphatase and protein-tyrosine phosphatase dephosphorylates PGP to form phosphatidylglycerol (PG). Last, cardiolipin synthase catalyzes the synthesis of cardiolipin by transferring a phosphatidyl group from a second CDP-diacylglycerol to PG. It requires a divalent metal cation cofactor.

Reactions among these elements:
1. Dihydroxyacetone phosphate + NADH => Glycerol 3-phosphate + NAD; enzyme: Glycerol-3-phosphate dehydrogenase [NAD(+)], cytoplasmic (Gpd1)
2. Linoleoyl-CoA + Glycerol 3-phosphate => Coenzyme A + LysoPA(18:2(9Z,12Z)/0:0); enzyme: Glycerol-3-phosphate acyltransferase (Gpam), glycerol-3-phosphate acyltransferase
3. LysoPA(18:2(9Z,12Z)/0:0) + Stearidonoyl-CoA => Coenzyme A + PA(18:2(9Z,12Z)/18:4(6Z,9Z,12Z,15Z)); enzyme: 1-Acyl-sn-glycerol-3-phosphate acyltransferase epsilon

Proteins:
Glycerol-3-phosphate dehydrogenase [NAD(+)], cytoplasmic (Gpd1, P13707); Glycerol-3-phosphate dehydrogenase [NAD(+)], cytoplasmic (Gpd1, Q5DTS5); 1-Acyl-sn-glycerol-3-phosphate acyltransferase epsilon (Agpat5, Q9D1E8); 1-acyl-sn-glycerol-3-phosphate acyltransferase epsilon (Agpat5, Q8CGN6); Phosphatidate cytidylyltransferase 2 (Cds2, Q99L43); Phosphatidate cytidylyltransferase 2 (Cds2, Q6NSU1); CDP-diacylglycerol--glycerol-3-phosphate 3-phosphatidyltransferase, mitochondrial (Pgs1, Q8BHF7); CDP-diacylglycerol--glycerol-3-phosphate 3-phosphatidyltransferase, mitochondrial (Pgs1, Q8R4R7); Phosphatidylglycerophosphatase and protein-tyrosine phosphatase 1 (Ptpmt1, Q66GT5); Phosphatidylglycerophosphatase and protein-tyrosine phosphatase 1 (Ptpmt1, Q9D622); Glycerol-3-phosphate acyltransferase; Cardiolipin synthase

Genes in the diagram:
Gpam, Crls1

Metabolites:
Coenzyme A; Cytidine monophosphate; Cytidine triphosphate; Dihydroxyacetone phosphate; Glycerol 3-phosphate; Hydrogen Ion; Linoleoyl-CoA; LysoPA(18:2(9Z,12Z)/0:0); NAD; NADH; PA(18:2(9Z,12Z)/18:4(6Z,9Z,12Z,15Z)); PG(16:0/16:0); Phosphate; Pyrophosphate; Stearidonoyl-CoA; Water

References:
PMID 3027100, PMID 3755721, PMID 3015943, PMID 1721057, PMID 16682971, PMID 16141072